1163740.3 (emmamglass/PATHGENN): Aminobenzoate degradation
Organism: Helicobacter pylori Shi112
4 reactions and 5 genes.
The model file names no subsystems; reactions are grouped by the subsystem or pathway that their identifiers have in BiGG, VMH, KEGG or MetaCyc, so a group may be only a fragment of its pathway.
The model names genes by KEGG entries, such as cma:Cmaq_1977. These are probably homologs, not this organism's own genes.

- Benzoyl phosphate + H2O -> Benzoate + Phosphate + H+ in the cytosol. Benzoyl phosphate phosphohydrolase (EC 3.6.1.7), encoded by cma:Cmaq_1977.
- Benzamide + H2O -> NH3 + Benzoate in the cytosol. Acylamide aminohydrolase (EC 3.5.1.4), encoded by vei:Veis_0353 or hhp:HPSH112_01770.
- 4-Hydroxybenzoate + H+ -> Phenol + CO2 in the cytosol. 4-Hydroxybenzoate Carboxy-Lyase (Phenol-Forming) (EC 4.1.1.61), encoded by hps:HPSH_07560.
- Vanillin + H2O + NAD <-> Vanillate + NADH + 2 H+ in the cytosol. vanillin:NAD oxidoreductase (EC 1.2.1.67), encoded by phr:C6569_00880.

Genes: cma:Cmaq_1977, vei:Veis_0353, hhp:HPSH112_01770, hps:HPSH_07560, phr:C6569_00880